Transport, extracellular in Staphylococcus aureus M1253 (part 1 of 2)
Subsystem of AGORA2 Staphylococcus aureus M1253, a genome-scale metabolic model of Staphylococcus aureus M1253, version 2.01. It holds 188 reactions and 146 genes.

1. 2-Oxobutanoate transport via proton symport, reversible
   2-Oxobutanoate [extracellular space] + H+ [extracellular space] <-> 2-Oxobutanoate [cytosol] + H+ [cytosol]

2. Acetaldehyde Reversible Transport
   Acetaldehyde [extracellular space] <-> Acetaldehyde [cytosol]

3. N-Acetyl-D-glucosamine transport via PEP:Pyr PTS, EC 2.7.1.69
   N-acetyl-D-glucosamine [extracellular space] + Phosphoenolpyruvate [cytosol] -> N-acetyl-D-glucosamine 6-phosphate(2-) [cytosol] + Pyruvate [cytosol]
   Genes: (U7E_RS16795 or U7E_RS09485) and (U7E_RS09485 or U7E_RS16795) and U7E_RS13655 and unknown gene

4. N-acetylneuraminic acid uptake via ABC transporter
   N-acetylneuraminate [extracellular space] + ATP [cytosol] + H2O [cytosol] -> N-acetylneuraminate [cytosol] + ADP [cytosol] + H+ [cytosol] + phosphate [cytosol]

5. R acetoin diffusion
   (R)-Acetoin [extracellular space] <-> (R)-Acetoin [cytosol]

6. acetate transporter
   Acetate [extracellular space] <-> Acetate [cytosol]

7. Adenosine Transport Cnt3
   Adenosine [extracellular space] + H+ [extracellular space] <-> Adenosine [cytosol] + H+ [cytosol]
   Genes: U7E_RS10685

8. 2-oxoglutarate reversible transport via symport
   2-Oxoglutarate [extracellular space] + H+ [extracellular space] <-> 2-Oxoglutarate [cytosol] + H+ [cytosol]
   Genes: U7E_RS08140

9. L-alanyl-L-aspartate transport via ABC system
   L-alanyl-L-aspartate [extracellular space] + ATP [cytosol] + H2O [cytosol] -> ADP [cytosol] + L-alanyl-L-aspartate [cytosol] + H+ [cytosol] + phosphate [cytosol]
   Genes: (U7E_RS12875 or U7E_RS12895) or (U7E_RS12905 or U7E_RS12865) or (U7E_RS12890 or U7E_RS12870) or U7E_RS07020 or (U7E_RS09345 or U7E_RS12885 or U7E_RS12880)

10. L-alanyl-L-glutamine transport via ABC system
   L-alanyl-L-glutamine [extracellular space] + ATP [cytosol] + H2O [cytosol] -> ADP [cytosol] + L-alanyl-L-glutamine [cytosol] + H+ [cytosol] + phosphate [cytosol]
   Genes: (U7E_RS12895 or U7E_RS12875) or (U7E_RS12905 or U7E_RS12865) or (U7E_RS12870 or U7E_RS12890) or U7E_RS07020 or (U7E_RS12880 or U7E_RS12885 or U7E_RS09345)

11. L-alanyl-L-glutamate transport via ABC system
   L-alanyl-L-glutamate [extracellular space] + ATP [cytosol] + H2O [cytosol] -> ADP [cytosol] + L-alanyl-L-glutamate [cytosol] + H+ [cytosol] + phosphate [cytosol]
   Genes: (U7E_RS12875 or U7E_RS12895) or (U7E_RS12865 or U7E_RS12905) or (U7E_RS12890 or U7E_RS12870) or U7E_RS07020 or (U7E_RS12880 or U7E_RS12885 or U7E_RS09345)

12. L-alanylglycine transport via ABC system
   L-alanylglycine [extracellular space] + ATP [cytosol] + H2O [cytosol] -> ADP [cytosol] + L-alanylglycine [cytosol] + H+ [cytosol] + phosphate [cytosol]
   Genes: (U7E_RS12895 or U7E_RS12875) or (U7E_RS12865 or U7E_RS12905) or (U7E_RS12890 or U7E_RS12870) or U7E_RS07020 or (U7E_RS12880 or U7E_RS09345 or U7E_RS12885)

13. L-alanyl-L-histidine transport via ABC system
   L-alanyl-L-histidine [extracellular space] + ATP [cytosol] + H2O [cytosol] -> ADP [cytosol] + L-alanyl-L-histidine [cytosol] + H+ [cytosol] + phosphate [cytosol]
   Genes: (U7E_RS12895 or U7E_RS12875) or (U7E_RS12865 or U7E_RS12905) or (U7E_RS12890 or U7E_RS12870) or U7E_RS07020 or (U7E_RS09345 or U7E_RS12885 or U7E_RS12880)

14. L-alanyl-L-leucine transport via ABC system
   L-alanyl-L-leucine [extracellular space] + ATP [cytosol] + H2O [cytosol] -> ADP [cytosol] + L-alanyl-L-leucine [cytosol] + H+ [cytosol] + phosphate [cytosol]
   Genes: (U7E_RS12895 or U7E_RS12875) or (U7E_RS12905 or U7E_RS12865) or (U7E_RS12870 or U7E_RS12890) or U7E_RS07020 or (U7E_RS12880 or U7E_RS12885 or U7E_RS09345)

15. Transport of Alanine via Pat4
   L-alanine [extracellular space] <-> L-alanine [cytosol]
   Genes: 1158480.3.560.peg or 1158480.3.2530.peg

16. L-alanyl-L-threonine transport via ABC system
   L-alanyl-L-threonine [extracellular space] + ATP [cytosol] + H2O [cytosol] -> ADP [cytosol] + L-alanyl-L-threonine [cytosol] + H+ [cytosol] + phosphate [cytosol]
   Genes: (U7E_RS12875 or U7E_RS12895) or (U7E_RS12905 or U7E_RS12865) or (U7E_RS12870 or U7E_RS12890) or U7E_RS07020 or (U7E_RS12885 or U7E_RS09345 or U7E_RS12880)

17. L-alanine transport in via proton symport
   L-alanine [extracellular space] + H+ [extracellular space] -> L-alanine [cytosol] + H+ [cytosol]
   Genes: U7E_RS15015

18. Alanine-Sodium Symporter
   L-alanine [extracellular space] + Sodium [extracellular space] -> L-alanine [cytosol] + Sodium [cytosol]
   Genes: U7E_RS12990

19. arbutin transport via PEP:Pyr PTS
   Arbutin [extracellular space] + Phosphoenolpyruvate [cytosol] -> Arbutin 6-phosphate [cytosol] + Pyruvate [cytosol]
   Genes: unknown genes and U7E_RS13655

20. L-arabinose transport via ABC system, EC 3.6.3.17
   L-arabinose [extracellular space] + ATP [cytosol] + H2O [cytosol] -> ADP [cytosol] + L-arabinose [cytosol] + H+ [cytosol] + phosphate [cytosol]
   Genes: U7E_RS09230

21. L-arginine transport via ABC system, EC 3.6.3.21
   L-arginine [extracellular space] + ATP [cytosol] + H2O [cytosol] -> ADP [cytosol] + L-arginine [cytosol] + H+ [cytosol] + phosphate [cytosol]
   Genes: 1158480.3.2688_30.peg

22. Y+Lat2 Utilized Transport
   L-arginine [extracellular space] + Ornithine [cytosol] <-> L-arginine [cytosol] + Ornithine [extracellular space]
   Genes: 1158480.3.2004.peg or 1158480.3.757.peg or 1158480.3.899.peg

23. arsenobetaine transport in via ABC system
   Arsenobetaine [extracellular space] + ATP [cytosol] + H2O [cytosol] -> ADP [cytosol] + Arsenobetaine [cytosol] + H+ [cytosol] + phosphate [cytosol]
   Genes: unknown gene and U7E_RS11670 and unknown gene

24. arsenobetaine transport in via proton symport
   Arsenobetaine [extracellular space] + H+ [extracellular space] <-> Arsenobetaine [cytosol] + H+ [cytosol]
   Genes: U7E_RS05665 or U7E_RS14980

25. arsenite transport via diffusion
   arsenite [extracellular space] <-> arsenite [cytosol]
   Genes: U7E_RS17020

26. Arsenate transport via permease
   arsenate [extracellular space] <-> arsenate [cytosol]
   Genes: U7E_RS17020

27. L-aspartate reversible transport via proton symport
   L-aspartate [extracellular space] + H+ [extracellular space] <-> L-aspartate [cytosol] + H+ [cytosol]
   Genes: U7E_RS06610

28. Biotin transport via ABC system
   ATP [cytosol] + Biotin [extracellular space] + H2O [cytosol] -> ADP [cytosol] + Biotin [cytosol] + H+ [cytosol] + phosphate [cytosol]

29. Benzamide transport via proton symport
   Benzamide [extracellular space] + H+ [extracellular space] <-> Benzamide [cytosol] + H+ [cytosol]

30. beta-glucuronidase reaction product export Benzoate
   benzoate [cytosol] -> benzoate [extracellular space]

31. Calcium transport via proton antiport, irreversible
   calcium(2+) [extracellular space] + H+ [cytosol] -> calcium(2+) [cytosol] + H+ [extracellular space]

32. cadmium transport out via ABC system, EC 3.6.3.3, 3.6.3.46
   ATP [cytosol] + Cadmium [cytosol] + H2O [cytosol] -> ADP [cytosol] + Cadmium [extracellular space] + H+ [cytosol] + phosphate [cytosol]
   Genes: U7E_RS07455

33. L-cysteinylglycine transport via ABC system
   ATP [cytosol] + L-cysteinylglycine [extracellular space] + H2O [cytosol] -> ADP [cytosol] + L-cysteinylglycine [cytosol] + H+ [cytosol] + phosphate [cytosol]
   Genes: (U7E_RS12895 or U7E_RS12875) or (U7E_RS12905 or U7E_RS12865) or (U7E_RS12870 or U7E_RS12890) or U7E_RS07020 or (U7E_RS12880 or U7E_RS09345 or U7E_RS12885)

34. choline transport via ABC system
   ATP [cytosol] + Choline [extracellular space] + H2O [cytosol] -> ADP [cytosol] + Choline [cytosol] + H+ [cytosol] + phosphate [cytosol]
   Genes: (U7E_RS06930 and U7E_RS06915 and U7E_RS06920 and U7E_RS06925) or U7E_RS11675

35. choline transport via proton symport, reversible
   Choline [extracellular space] + H+ [extracellular space] <-> Choline [cytosol] + H+ [cytosol]
   Genes: U7E_RS07745

36. Choline ABC transport
   ATP [cytosol] + Choline sulfate [extracellular space] + H2O [cytosol] -> ADP [cytosol] + Choline sulfate [cytosol] + H+ [cytosol] + phosphate [cytosol]
   Genes: U7E_RS06920 and U7E_RS06925 and U7E_RS06915 and U7E_RS06930

37. CO2 Transporter via Diffusion
   CO2 [extracellular space] <-> CO2 [cytosol]

38. cobalt transport in/out via permease (no H+)
   Co2+ [cytosol] <-> Co2+ [extracellular space]
   Genes: U7E_RS06580 or U7E_RS06430

39. L-carnitine transport via ABC system
   ATP [cytosol] + L-Carnitine [extracellular space] + H2O [cytosol] -> ADP [cytosol] + L-Carnitine [cytosol] + H+ [cytosol] + phosphate [cytosol]
   Genes: U7E_RS06925 and U7E_RS06920 and U7E_RS06930 and U7E_RS06915

40. Crotono-betaine ABC transport
   ATP [cytosol] + crotonobetaine [extracellular space] + H2O [cytosol] -> ADP [cytosol] + crotonobetaine [cytosol] + H+ [cytosol] + phosphate [cytosol]
   Genes: unknown gene and U7E_RS11670 and unknown gene

41. L-cysteine transport via ABC system, EC 3.6.3.21
   ATP [cytosol] + L-cysteine [extracellular space] + H2O [cytosol] -> ADP [cytosol] + L-cysteine [cytosol] + H+ [cytosol] + phosphate [cytosol]
   Genes: U7E_RS06760

42. cytidine transport in via proton symport
   Cytidine [extracellular space] + H+ [extracellular space] -> Cytidine [cytosol] + H+ [cytosol]
   Genes: U7E_RS10685

43. Cytidine Transport in via Sodium Symport
   Cytidine [extracellular space] + Sodium [extracellular space] -> Cytidine [cytosol] + Sodium [cytosol]
   Genes: U7E_RS09715

44. diacetyl transport out via proton antiport
   Diacetyl [cytosol] + H+ [extracellular space] -> Diacetyl [extracellular space] + H+ [cytosol]

45. deoxyadenosine transport in via proton symport reversible
   2-deoxyadenosine [extracellular space] + H+ [extracellular space] <-> 2-deoxyadenosine [cytosol] + H+ [cytosol]
   Genes: unknown gene and U7E_RS10685

46. D-Alanine Transport via Proton Symport
   D-alanine [extracellular space] + H+ [extracellular space] <-> D-alanine [cytosol] + H+ [cytosol]
   Genes: (U7E_RS16650 or U7E_RS06880) or U7E_RS15015 or (unknown gene and (U7E_RS16650 or U7E_RS06880))

47. deoxycytidine transport in via proton symport reversible
   Deoxycytidine [extracellular space] + H+ [extracellular space] <-> Deoxycytidine [cytosol] + H+ [cytosol]
   Genes: U7E_RS10685

48. Gemcitabine (2,2-difluorodeoxycytidine) Purine nucleoside ABC transporter
   ATP [cytosol] + Gemcitabine [extracellular space] + H2O [cytosol] -> ADP [cytosol] + Gemcitabine [cytosol] + H+ [cytosol] + phosphate [cytosol]

49. 2,2-Difluorodeoxyuridine export
   2,2-Difluorodeoxyuridine [cytosol] -> 2,2-Difluorodeoxyuridine [extracellular space]

50. deoxyguanosine transport in via proton symport
   Deoxyguanosine [extracellular space] + H+ [extracellular space] -> Deoxyguanosine [cytosol] + H+ [cytosol]
   Genes: U7E_RS10685

51. deoxyinosine transport in via proton symport
   Deoxyinosine [extracellular space] + H+ [extracellular space] -> Deoxyinosine [cytosol] + H+ [cytosol]
   Genes: U7E_RS10685

52. Deoxyribose transport via ABC system
   ATP [cytosol] + 2-deoxy-D-ribose [extracellular space] + H2O [cytosol] -> ADP [cytosol] + 2-deoxy-D-ribose [cytosol] + H+ [cytosol] + phosphate [cytosol]
   Genes: U7E_RS09505 and unknown genes

53. d_Serine transport via proton symport
   H+ [extracellular space] + D-serine [extracellular space] <-> H+ [cytosol] + D-serine [cytosol]
   Genes: U7E_RS16650 or U7E_RS06880

54. deoxyuridine transport in via proton symport
   Deoxyuridine [extracellular space] + H+ [extracellular space] -> Deoxyuridine [cytosol] + H+ [cytosol]
   Genes: U7E_RS10685

55. D-Lactate Transport via Proton Symport
   H+ [extracellular space] + D-lactate [extracellular space] <-> H+ [cytosol] + D-lactate [cytosol]

56. ethanol reversible transport via proton symport
   Ethanol [extracellular space] + H+ [extracellular space] <-> Ethanol [cytosol] + H+ [cytosol]

57. Fucose 1-phosphate transport via phosphate antiport
   L-Fucose 1-phosphate [extracellular space] + 2 phosphate [cytosol] <-> L-Fucose 1-phosphate [cytosol] + 2 phosphate [extracellular space]
   Genes: U7E_RS09270

58. iron (II) transport via ABC system
   ATP [cytosol] + Fe2+ [extracellular space] + H2O [cytosol] -> ADP [cytosol] + Fe2+ [cytosol] + H+ [cytosol] + phosphate [cytosol]
   Genes: U7E_RS07585 or U7E_RS07420

59. iron (III) transport via ABC system, EC 3.6.3.30
   ATP [cytosol] + Fe3+ [extracellular space] + H2O [cytosol] -> ADP [cytosol] + Fe3+ [cytosol] + H+ [cytosol] + phosphate [cytosol]

60. iron III transport
   Fe3+ [extracellular space] -> Fe3+ [cytosol]
   Genes: U7E_RS09860 and U7E_RS09865

61. Ferrichrome transport via ABC module
   ATP [cytosol] + Ferrichrome [extracellular space] + H2O [cytosol] -> ADP [cytosol] + Ferrichrome [cytosol] + H+ [cytosol] + phosphate [cytosol]
   Genes: (U7E_RS11735 and (U7E_RS11725 or U7E_RS11730) and U7E_RS11740) or (unknown gene and U7E_RS11310 and unknown genes or (U7E_RS05615 and U7E_RS05620) or (U7E_RS13425 or U7E_RS08745 or U7E_RS05625)

62. iron (III) dicitrate transport via ABC system
   ATP [cytosol] + 2 Citrate [extracellular space] + Fe3+ [extracellular space] + H2O [cytosol] -> ADP [cytosol] + 2 Citrate [cytosol] + Fe3+ [cytosol] + H+ [cytosol] + phosphate [cytosol]
   Genes: U7E_RS11125

63. Folate Transport by ABCa11
   ATP [cytosol] + Folate [cytosol] + H2O [cytosol] -> ADP [cytosol] + Folate [extracellular space] + H+ [cytosol] + phosphate [cytosol]
   Genes: 1158480.3.344_27.peg

64. formate transport in via proton symport
   Formate [extracellular space] + H+ [extracellular space] <-> Formate [cytosol] + H+ [cytosol]
   Genes: U7E_RS09675 or U7E_RS06705

65. D-fructose transport via PEP:Pyr PTS
   D-Fructose [extracellular space] + Phosphoenolpyruvate [cytosol] -> D-Fructose 1-phosphate [cytosol] + Pyruvate [cytosol]
   Genes: unknown gene and U7E_RS11565 and U7E_RS11565 and U7E_RS13655 and U7E_RS11565

66. Glucose-6-phosphate transport via phosphate antiport
   D-Glucose 6-phosphate [extracellular space] + 2 phosphate [cytosol] -> D-Glucose 6-phosphate [cytosol] + 2 phosphate [extracellular space]
   Genes: U7E_RS09270

67. Galactitol transport via PEP:Pyr PTS
   galactitol [extracellular space] + Phosphoenolpyruvate [cytosol] -> Galactitol 1-phosphate [cytosol] + Pyruvate [cytosol]
   Genes: U7E_RS09395 and U7E_RS13655 and U7E_RS09390 and unknown gene and U7E_RS09385

68. D-galactose transport via ABC system, EC 3.6.3.17
   ATP [cytosol] + D-Galactose [extracellular space] + H2O [cytosol] -> ADP [cytosol] + D-Galactose [cytosol] + H+ [cytosol] + phosphate [cytosol]

69. D-glucosamine transport via PEP:Pyr PTS
   D-Glucosamine [extracellular space] + Phosphoenolpyruvate [cytosol] -> D-Glucosamine 6-phosphate [cytosol] + Pyruvate [cytosol]
   Genes: U7E_RS13655 and unknown gene

70. gbbtn[c] ABC transport
   ATP [cytosol] + gamma-butyrobetaine [extracellular space] + H2O [cytosol] -> ADP [cytosol] + gamma-butyrobetaine [cytosol] + H+ [cytosol] + phosphate [cytosol]
   Genes: unknown gene and U7E_RS11670 and unknown gene

71. D-gluconate transport via proton symport, reversible
   D-gluconate [extracellular space] + H+ [extracellular space] <-> D-gluconate [cytosol] + H+ [cytosol]
   Genes: U7E_RS07195

72. D-glucose transport via ABC system, EC 3.6.3.17
   ATP [cytosol] + D-glucose [extracellular space] + H2O [cytosol] -> ADP [cytosol] + D-glucose [cytosol] + H+ [cytosol] + phosphate [cytosol]
   Genes: U7E_RS09230

73. D-glucose transport via PEP:Pyr PTS
   D-glucose [extracellular space] + Phosphoenolpyruvate [cytosol] -> D-Glucose 6-phosphate [cytosol] + Pyruvate [cytosol]
   Genes: ((U7E_RS07360 or U7E_RS09110) and (U7E_RS07360 or U7E_RS15340 or U7E_RS09110) and (U7E_RS07360 or U7E_RS09110)) or (U7E_RS13655 and (U7E_RS15340 or U7E_RS09110 or U7E_RS07360) and (U7E_RS07360 or U7E_RS09110) and unknown gene and (U7E_RS09110 or U7E_RS07360)) or (U7E_RS09370 and U7E_RS09370)

74. L-glutamine transport via ABC system, EC 3.6.3.21
   ATP [cytosol] + L-glutamine [extracellular space] + H2O [cytosol] -> ADP [cytosol] + L-glutamine [cytosol] + H+ [cytosol] + phosphate [cytosol]
   Genes: 1158480.3.2687_24.peg

75. L-glutamate transport via ABC system, EC 3.6.3.21
   ATP [cytosol] + L-glutamate [extracellular space] + H2O [cytosol] -> ADP [cytosol] + L-glutamate [cytosol] + H+ [cytosol] + phosphate [cytosol]
   Genes: U7E_RS17470

76. L-glutamate transport via proton symport, reversible
   L-glutamate [extracellular space] + H+ [extracellular space] <-> L-glutamate [cytosol] + H+ [cytosol]
   Genes: U7E_RS06610

77. Glycyl-L-asparagine transport via ABC system
   ATP [cytosol] + Glycyl-L-asparagine [extracellular space] + H2O [cytosol] -> ADP [cytosol] + Glycyl-L-asparagine [cytosol] + H+ [cytosol] + phosphate [cytosol]
   Genes: (U7E_RS12875 or U7E_RS12895) or (U7E_RS12905 or U7E_RS12865) or (U7E_RS12870 or U7E_RS12890) or U7E_RS07020 or (U7E_RS09345 or U7E_RS12885 or U7E_RS12880)

78. Glycyl-L-aspartate transport via ABC system
   ATP [cytosol] + Glycyl-L-aspartate [extracellular space] + H2O [cytosol] -> ADP [cytosol] + Glycyl-L-aspartate [cytosol] + H+ [cytosol] + phosphate [cytosol]
   Genes: (U7E_RS12895 or U7E_RS12875) or (U7E_RS12865 or U7E_RS12905) or (U7E_RS12890 or U7E_RS12870) or U7E_RS07020 or (U7E_RS09345 or U7E_RS12885 or U7E_RS12880)

79. Glycine betaine transport via ABC system
   ATP [cytosol] + glycine betaine [extracellular space] + H2O [cytosol] -> ADP [cytosol] + glycine betaine [cytosol] + H+ [cytosol] + phosphate [cytosol]
   Genes: unknown genes and U7E_RS11670) or U7E_RS11670

80. Glycine betaine transport via proton symport, reversible
   glycine betaine [extracellular space] + H+ [extracellular space] <-> glycine betaine [cytosol] + H+ [cytosol]
   Genes: U7E_RS05665 or U7E_RS14980

81. glycerol-3-phosphate transport in via proton symport irreversible
   Glycerol 3-phosphate [extracellular space] + H+ [extracellular space] -> Glycerol 3-phosphate [cytosol] + H+ [cytosol]
   Genes: U7E_RS09830

82. Gly-Cys ABC transporter
   ATP [cytosol] + Gly-Cys [extracellular space] + H2O [cytosol] -> ADP [cytosol] + Gly-Cys [cytosol] + H+ [cytosol] + phosphate [cytosol]
   Genes: (U7E_RS12875 or U7E_RS12895) or (U7E_RS12865 or U7E_RS12905) or (U7E_RS12890 or U7E_RS12870) or U7E_RS07020 or (U7E_RS12885 or U7E_RS09345 or U7E_RS12880)

83. Glycerol Transport via Channel
   Glycerol [cytosol] <-> Glycerol [extracellular space]
   Genes: U7E_RS14725

84. Glycyl-L-glutamine transport via ABC system
   ATP [cytosol] + Glycyl-L-glutamine [extracellular space] + H2O [cytosol] -> ADP [cytosol] + Glycyl-L-glutamine [cytosol] + H+ [cytosol] + phosphate [cytosol]
   Genes: (U7E_RS12875 or U7E_RS12895) or (U7E_RS12865 or U7E_RS12905) or (U7E_RS12890 or U7E_RS12870) or U7E_RS07020 or (U7E_RS09345 or U7E_RS12885 or U7E_RS12880)

85. Glycyl-L-glutamate transport via ABC system
   ATP [cytosol] + Glycyl-L-glutamate [extracellular space] + H2O [cytosol] -> ADP [cytosol] + Glycyl-L-glutamate [cytosol] + H+ [cytosol] + phosphate [cytosol]
   Genes: (U7E_RS12895 or U7E_RS12875) or (U7E_RS12905 or U7E_RS12865) or (U7E_RS12870 or U7E_RS12890) or U7E_RS07020 or (U7E_RS09345 or U7E_RS12885 or U7E_RS12880)

86. Transport of Glycylleucine by the Apical Pept1 Amino Acid Transporters
   Glycylleucine [extracellular space] + H+ [extracellular space] -> Glycylleucine [cytosol] + H+ [cytosol]
   Genes: (U7E_RS12895 or U7E_RS12875) or (U7E_RS12865 or U7E_RS12905) or (U7E_RS12870 or U7E_RS12890) or U7E_RS07020 or (U7E_RS09345 or U7E_RS12885 or U7E_RS12880)

87. Glycyl-L-methionine transport via ABC system
   ATP [cytosol] + Glycyl-L-methionine [extracellular space] + H2O [cytosol] -> ADP [cytosol] + Glycyl-L-methionine [cytosol] + H+ [cytosol] + phosphate [cytosol]
   Genes: (U7E_RS12895 or U7E_RS12875) or (U7E_RS12905 or U7E_RS12865) or (U7E_RS12870 or U7E_RS12890) or U7E_RS07020 or (U7E_RS12880 or U7E_RS12885 or U7E_RS09345)

88. Glycyl-L-phenylalanine transport via ABC system
   ATP [cytosol] + Glycylphenylalanine [extracellular space] + H2O [cytosol] -> ADP [cytosol] + Glycylphenylalanine [cytosol] + H+ [cytosol] + phosphate [cytosol]
   Genes: (U7E_RS12895 or U7E_RS12875) or (U7E_RS12905 or U7E_RS12865) or (U7E_RS12890 or U7E_RS12870) or U7E_RS07020 or (U7E_RS12880 or U7E_RS12885 or U7E_RS09345)